One subsystem of AGORA 1.03 Rhodococcus erythropolis PR4, a genome-scale metabolic model of Rhodococcus erythropolis PR4: 32 reactions and 47 genes.

1. 1-Pyrroline-4-hydroxy-2-carboxylate aminohydrolase (decyclizing)
   1-Pyrroline-4-hydroxy-2-carboxylate + H2O + H+ ⇌ 2,5-Dioxopentanoate + Ammonium  (cytosol)
   Genes: g.461.peg.2697

2. N-acetylornithine carbamoyltransferase
   N(2)-acetyl-L-ornithine + Carbamoyl phosphate → N-Acetyl-L-citrulline + phosphate  (cytosol)
   Genes: 234621.6.peg.3787

3. Trans-aconitate methyltransferase, EC 2.1.1.144
   trans-Aconitate + S-Adenosyl-L-methionine → E-3-carboxy-2-pentenedioate 6-methyl ester + S-Adenosyl-L-homocysteine  (cytosol)
   Genes: g.461.peg.4492

4. acetylornithine transaminase, EC 2.6.1.11
   N(2)-acetyl-L-ornithine + 2-Oxoglutarate ⇌ 2-acetamido-5-oxopentanoate + L-glutamate(1-)  (cytosol)
   Genes: 234621.6.peg.3788

5. glutamate 5-kinase, EC 2.7.2.11
   ATP + L-glutamate(1-) → ADP + L-Glutamate 5-phosphate  (cytosol)
   Genes: 234621.6.peg.4315

6. Glutamate-5-semialdehyde dehydrogenase, reversible
   L-Glutamate 5-phosphate + H+ + NADPH ⇌ L-Glutamate 5-semialdehyde + NADP+ + phosphate  (cytosol)
   Genes: 234621.6.peg.4303

7. ornithine transacetylase, EC 2.3.1.35
   N(2)-acetyl-L-ornithine + L-glutamate(1-) ⇌ N-acetyl-L-glutamate(2-) + Ornithine  (cytosol)
   Genes: 234621.6.peg.3790 or 234621.6.peg.5843 or 234621.6.peg.790

8. acetylglutamate kinase, EC 2.7.2.8
   N-acetyl-L-glutamate(2-) + ATP → N-acetyl-L-gamma-glutamyl phosphate(3-) + ADP  (cytosol)
   Genes: 234621.6.peg.3789

9. putative succinylornthine synthesis (hypothetical reaction)
   Ornithine + Succinate → H2O + N2-Succinyl-L-ornithine  (cytosol)

10. N-succinyl-L-ornithine transcarbamylase
   Carbamoyl phosphate + N2-Succinyl-L-ornithine → phosphate + N-succinyl-L-citrulline  (cytosol)

11. N-succinyl-L-citrulline desuccinylase (spontaneous)
   H2O + N-succinyl-L-citrulline → L-citrulline + H+ + Succinate  (cytosol)

12. N-(omega)-Hydroxyarginine,NADPH:oxygen oxidoreductase (nitric-oxide-forming)
   NADPH + 2 N-(omega)-Hydroxyarginine + 2 O2 ⇌ 2 L-citrulline + 2 H2O + H+ + NADP+ + 2 Nitric oxide  (cytosol)
   Genes: g.461.peg.662

13. allophanate hydrolase, EC 3.5.1.54
   Allophanate + H2O + 3 H+ → 2 CO2 + 2 Ammonium  (cytosol)
   Genes: g.461.peg.1217 or ((g.461.peg.121 or g.461.peg.5191 or g.461.peg.6582) and (g.461.peg.494 or g.461.peg.6425 or g.461.peg.5044))

14. amidase, EC 3.5.1.4
   4-Guanidinobutanamide + H2O → 4-Guanidinobutanoate + Ammonium  (cytosol)
   Genes: g.461.peg.6469

15. amidase, EC 3.5.1.11, 3.5.1.4
   H2O + 2-Phenylacetamide → Ammonium + phenylacetate  (cytosol)
   Genes: g.461.peg.6469

16. amidase, EC 3.5.1.4
   Acetamide + H2O → acetate + Ammonium  (cytosol)
   Genes: g.461.peg.6469

17. amidase, EC 3.5.1.4
   Acrylamide + H2O → acrylate + Ammonium  (cytosol)
   Genes: g.461.peg.6469

18. Arginine deiminase
   L-argininium(1+) + H2O → L-citrulline + Ammonium  (cytosol)
   Genes: g.461.peg.4565 or g.461.peg.4565

19. arginine decarboxylase, EC 4.1.1.19
   L-argininium(1+) + H+ → agmatinium(2+) + CO2  (cytosol)

20. Agmantine deiminase
   agmatinium(2+) + H2O → N-Carbamoylputrescine + Ammonium  (cytosol)
   Genes: g.461.peg.4980

21. N-Carbamoylputrescine amidase
   H2O + 2 H+ + N-Carbamoylputrescine → CO2 + Ammonium + Putrescine  (cytosol)

22. L-Erythro-4-Hydroxyglutamate:2-Oxoglutarate Aminotransferase, EC 2.6.1.23
   2-Oxoglutarate + erythro-4-hydroxy-L-glutamate(1-) → 4-hydroxy-2-oxoglutarate(2-) + L-glutamate(1-)  (cytosol)
   Genes: g.461.peg.6397 or g.461.peg.660 or g.461.peg.529 or g.461.peg.6193 or g.461.peg.1069 or g.461.peg.1451 or g.461.peg.344

23. gamma-glutamyl-gamma aminobutyric acid dehydrogenase, EC 1.2.1.-
   gamma-glutamyl-gamma-butyraldehyde + H2O + NADP+ ⇌ gamma-glutamyl-gamma aminobutyric acid + 2 H+ + NADPH  (cytosol)
   Genes: g.461.peg.6473

24. Gamma-glutamyl-gamma aminobutyric acid dehydrogenase, NAD
   gamma-glutamyl-gamma-butyraldehyde + H2O + NAD+ ⇌ gamma-glutamyl-gamma aminobutyric acid + 2 H+ + NADH  (cytosol)
   Genes: g.461.peg.6473

25. methylthioadenosine nucleosidase, EC 3.2.2.16, 3.2.2.9
   5-Methylthioadenosine + H2O → 5-Methylthio-D-ribose + Adenine  (cytosol)
   Genes: g.461.peg.2412 and g.461.peg.2412

26. Nitric Oxide Synthase (Intermediate Forming), EC 1.14.13.39
   L-argininium(1+) + H+ + NADPH + O2 → H2O + NADP+ + N-(omega)-Hydroxyarginine  (cytosol)
   Genes: g.461.peg.662

27. L-ProlineNADP+ 5-oxidoreductase
   NADP+ + L-proline ⇌ 1-Pyrroline-5-carboxylate + 2 H+ + NADPH  (cytosol)
   Genes: 234621.6.peg.2120

28. L-ProlineNAD+ 5-Oxidoreductase, EC 1.5.1.2, 1.5.99.8
   NAD+ + L-proline → 1-Pyrroline-5-carboxylate + 2 H+ + NADH  (cytosol)
   Genes: g.461.peg.1890

29. Proline Dehydrogenase, EC 1.5.-.-, 1.5.99.8
   FAD + L-proline → 1-Pyrroline-5-carboxylate + FADH2 + H+  (cytosol)
   Genes: g.461.peg.4022 or g.461.peg.4019

30. Proline dehydrogenase (trans-4-Hydroxy-L-proline)
   trans-4-hydroxy-L-proline + FAD ⇌ L-1-Pyrroline-3-hydroxy-5-carboxylate + FADH2 + H+  (cytosol)
   Genes: g.461.peg.4022 or g.461.peg.4019

31. Succinylarginine dihydrolase, EC 3.5.3.23
   2 H2O + 2 H+ + N2-Succinyl-L-arginine → CO2 + 2 Ammonium + N2-Succinyl-L-ornithine  (cytosol)
   Genes: g.461.peg.4565

32. urease, EC 3.5.1.5
   H2O + 2 H+ + Urea → CO2 + 2 Ammonium  (cytosol)
   Genes: ((g.461.peg.6123 or g.461.peg.4273) and (g.461.peg.6189 or g.461.peg.4695) and (g.461.peg.6288 or g.461.peg.4782)) or (g.461.peg.6489 and (g.461.peg.6598 or g.461.peg.4278) and (g.461.peg.4437 or g.461.peg.6024) and g.461.peg.6106) or g.461.peg.4849

Genes: g.461.peg.2697, 234621.6.peg.3789, 234621.6.peg.3787, g.461.peg.4492, 234621.6.peg.3788, g.461.peg.4980, g.461.peg.1217, g.461.peg.121, g.461.peg.5191, g.461.peg.6582, g.461.peg.494, g.461.peg.6425, g.461.peg.5044, g.461.peg.6469, g.461.peg.4565, g.461.peg.6397, g.461.peg.660, g.461.peg.529, g.461.peg.6193, g.461.peg.1069, g.461.peg.1451, g.461.peg.344, 234621.6.peg.4303, g.461.peg.6473, 234621.6.peg.4315, g.461.peg.2412, g.461.peg.662, 234621.6.peg.3790, 234621.6.peg.5843, 234621.6.peg.790, 234621.6.peg.2120, g.461.peg.1890, g.461.peg.4022, g.461.peg.4019, g.461.peg.6123, g.461.peg.4273, g.461.peg.6189, g.461.peg.4695, g.461.peg.6288, g.461.peg.4782, g.461.peg.6489, g.461.peg.6598, g.461.peg.4278, g.461.peg.4437, g.461.peg.6024, g.461.peg.6106, g.461.peg.4849

Subsystem: Arginine and proline metabolism